Acyl-CoA hydrolysis in Homo sapiens (part 1 of 2)
Subsystem of ecModel_batch (SysBioChalmers/EnzymeConstrained_humanModels), a genome-scale metabolic model of Homo sapiens. It holds 431 reactions and 9 genes.

1. HMR_3476
   formyl-CoA + H2O -> CoA + formate + H+  (peroxisome)

2. HMR_3477
   formyl-CoA + H2O -> CoA + formate + H+  (cytosol)

3. (arm)
   H2O + propanoyl-CoA -> pmet_HMR_0154  (cytosol)
   Genes: ACOT7 or ACOT2 or ACOT9 or BAAT or ACOT4 or ACOT1 or ACOT6 or ENSG00000276559

4. (No1)
   8.4175e-07 prot_O00154 [extracellular] + pmet_HMR_0154 [cytosol] -> CoA [cytosol] + H+ [cytosol] + propanoate [cytosol]
   Genes: ACOT7

5. (No2)
   8.4175e-07 prot_P49753 [extracellular] + pmet_HMR_0154 [cytosol] -> CoA [cytosol] + H+ [cytosol] + propanoate [cytosol]
   Genes: ACOT2

6. (No3)
   pmet_HMR_0154 [cytosol] + 1.5964e-07 prot_Q9Y305 [extracellular] -> CoA [cytosol] + H+ [cytosol] + propanoate [cytosol]
   Genes: ACOT9

7. (No4)
   8.4175e-07 prot_Q14032 [extracellular] + pmet_HMR_0154 [cytosol] -> CoA [cytosol] + H+ [cytosol] + propanoate [cytosol]
   Genes: BAAT

8. (No5)
   8.4175e-07 prot_Q8N9L9 [extracellular] + pmet_HMR_0154 [cytosol] -> CoA [cytosol] + H+ [cytosol] + propanoate [cytosol]
   Genes: ACOT4

9. (No6)
   8.4175e-07 prot_Q86TX2 [extracellular] + pmet_HMR_0154 [cytosol] -> CoA [cytosol] + H+ [cytosol] + propanoate [cytosol]
   Genes: ACOT1

10. (No7)
   1.5964e-07 prot_Q3I5F7 [extracellular] + pmet_HMR_0154 [cytosol] -> CoA [cytosol] + H+ [cytosol] + propanoate [cytosol]
   Genes: ACOT6

11. (arm)
   H2O + lauroyl-CoA -> pmet_HMR_0189  (cytosol)
   Genes: ACOT7 or ACOT2 or BAAT or ACOT4 or ACOT1 or ACOT6 or ENSG00000276559

12. (No1)
   2.7421e-05 prot_O00154 [extracellular] + pmet_HMR_0189 [cytosol] -> CoA [cytosol] + H+ [cytosol] + lauric acid [cytosol]
   Genes: ACOT7

13. (No2)
   2.7421e-05 prot_P49753 [extracellular] + pmet_HMR_0189 [cytosol] -> CoA [cytosol] + H+ [cytosol] + lauric acid [cytosol]
   Genes: ACOT2

14. (No3)
   2.7421e-05 prot_Q14032 [extracellular] + pmet_HMR_0189 [cytosol] -> CoA [cytosol] + H+ [cytosol] + lauric acid [cytosol]
   Genes: BAAT

15. (No4)
   2.7421e-05 prot_Q8N9L9 [extracellular] + pmet_HMR_0189 [cytosol] -> CoA [cytosol] + H+ [cytosol] + lauric acid [cytosol]
   Genes: ACOT4

16. (No5)
   2.7421e-05 prot_Q86TX2 [extracellular] + pmet_HMR_0189 [cytosol] -> CoA [cytosol] + H+ [cytosol] + lauric acid [cytosol]
   Genes: ACOT1

17. (No6)
   0.01462 prot_Q3I5F7 [extracellular] + pmet_HMR_0189 [cytosol] -> CoA [cytosol] + H+ [cytosol] + lauric acid [cytosol]
   Genes: ACOT6

18. (arm)
   H2O + tridecanoyl-CoA -> pmet_HMR_0193  (cytosol)
   Genes: ACOT7 or ACOT2 or BAAT or ACOT4 or ACOT1 or ACOT6 or ENSG00000276559

19. (No1)
   8.4175e-07 prot_O00154 [extracellular] + pmet_HMR_0193 [cytosol] -> CoA [cytosol] + H+ [cytosol] + tridecylic acid [cytosol]
   Genes: ACOT7

20. (No2)
   8.4175e-07 prot_P49753 [extracellular] + pmet_HMR_0193 [cytosol] -> CoA [cytosol] + H+ [cytosol] + tridecylic acid [cytosol]
   Genes: ACOT2

21. (No3)
   8.4175e-07 prot_Q14032 [extracellular] + pmet_HMR_0193 [cytosol] -> CoA [cytosol] + H+ [cytosol] + tridecylic acid [cytosol]
   Genes: BAAT

22. (No4)
   8.4175e-07 prot_Q8N9L9 [extracellular] + pmet_HMR_0193 [cytosol] -> CoA [cytosol] + H+ [cytosol] + tridecylic acid [cytosol]
   Genes: ACOT4

23. (No5)
   8.4175e-07 prot_Q86TX2 [extracellular] + pmet_HMR_0193 [cytosol] -> CoA [cytosol] + H+ [cytosol] + tridecylic acid [cytosol]
   Genes: ACOT1

24. (No6)
   1.5964e-07 prot_Q3I5F7 [extracellular] + pmet_HMR_0193 [cytosol] -> CoA [cytosol] + H+ [cytosol] + tridecylic acid [cytosol]
   Genes: ACOT6

25. (arm)
   H2O + myristoyl-CoA -> pmet_HMR_0197  (cytosol)
   Genes: ACOT7 or ACOT2 or BAAT or ACOT4 or ACOT1 or ACOT6 or ENSG00000276559

26. (No1)
   8.4175e-07 prot_O00154 [extracellular] + pmet_HMR_0197 [cytosol] -> CoA [cytosol] + H+ [cytosol] + myristic acid [cytosol]
   Genes: ACOT7

27. (No2)
   8.4175e-07 prot_P49753 [extracellular] + pmet_HMR_0197 [cytosol] -> CoA [cytosol] + H+ [cytosol] + myristic acid [cytosol]
   Genes: ACOT2

28. (No3)
   8.4175e-07 prot_Q14032 [extracellular] + pmet_HMR_0197 [cytosol] -> CoA [cytosol] + H+ [cytosol] + myristic acid [cytosol]
   Genes: BAAT

29. (No4)
   8.4175e-07 prot_Q8N9L9 [extracellular] + pmet_HMR_0197 [cytosol] -> CoA [cytosol] + H+ [cytosol] + myristic acid [cytosol]
   Genes: ACOT4

30. (No5)
   8.4175e-07 prot_Q86TX2 [extracellular] + pmet_HMR_0197 [cytosol] -> CoA [cytosol] + H+ [cytosol] + myristic acid [cytosol]
   Genes: ACOT1

31. (No6)
   1.41e-05 prot_Q3I5F7 [extracellular] + pmet_HMR_0197 [cytosol] -> CoA [cytosol] + H+ [cytosol] + myristic acid [cytosol]
   Genes: ACOT6

32. (arm)
   (9E)-tetradecenoyl-CoA + H2O -> pmet_HMR_0201  (cytosol)
   Genes: ACOT7 or ACOT2 or BAAT or ACOT4 or ACOT1 or ACOT6 or ENSG00000276559

33. (No1)
   8.4175e-07 prot_O00154 [extracellular] + pmet_HMR_0201 [cytosol] -> (9E)-tetradecenoic acid [cytosol] + CoA [cytosol] + H+ [cytosol]
   Genes: ACOT7

34. (No2)
   8.4175e-07 prot_P49753 [extracellular] + pmet_HMR_0201 [cytosol] -> (9E)-tetradecenoic acid [cytosol] + CoA [cytosol] + H+ [cytosol]
   Genes: ACOT2

35. (No3)
   8.4175e-07 prot_Q14032 [extracellular] + pmet_HMR_0201 [cytosol] -> (9E)-tetradecenoic acid [cytosol] + CoA [cytosol] + H+ [cytosol]
   Genes: BAAT

36. (No4)
   8.4175e-07 prot_Q8N9L9 [extracellular] + pmet_HMR_0201 [cytosol] -> (9E)-tetradecenoic acid [cytosol] + CoA [cytosol] + H+ [cytosol]
   Genes: ACOT4

37. (No5)
   8.4175e-07 prot_Q86TX2 [extracellular] + pmet_HMR_0201 [cytosol] -> (9E)-tetradecenoic acid [cytosol] + CoA [cytosol] + H+ [cytosol]
   Genes: ACOT1

38. (No6)
   1.5964e-07 prot_Q3I5F7 [extracellular] + pmet_HMR_0201 [cytosol] -> (9E)-tetradecenoic acid [cytosol] + CoA [cytosol] + H+ [cytosol]
   Genes: ACOT6

39. (arm)
   (7Z)-tetradecenoyl-CoA + H2O -> pmet_HMR_0206  (cytosol)
   Genes: ACOT7 or ACOT2 or BAAT or ACOT4 or ACOT1 or ACOT6 or ENSG00000276559

40. (No1)
   8.4175e-07 prot_O00154 [extracellular] + pmet_HMR_0206 [cytosol] -> (7Z)-tetradecenoic acid [cytosol] + CoA [cytosol] + H+ [cytosol]
   Genes: ACOT7

41. (No2)
   8.4175e-07 prot_P49753 [extracellular] + pmet_HMR_0206 [cytosol] -> (7Z)-tetradecenoic acid [cytosol] + CoA [cytosol] + H+ [cytosol]
   Genes: ACOT2

42. (No3)
   8.4175e-07 prot_Q14032 [extracellular] + pmet_HMR_0206 [cytosol] -> (7Z)-tetradecenoic acid [cytosol] + CoA [cytosol] + H+ [cytosol]
   Genes: BAAT

43. (No4)
   8.4175e-07 prot_Q8N9L9 [extracellular] + pmet_HMR_0206 [cytosol] -> (7Z)-tetradecenoic acid [cytosol] + CoA [cytosol] + H+ [cytosol]
   Genes: ACOT4

44. (No5)
   8.4175e-07 prot_Q86TX2 [extracellular] + pmet_HMR_0206 [cytosol] -> (7Z)-tetradecenoic acid [cytosol] + CoA [cytosol] + H+ [cytosol]
   Genes: ACOT1

45. (No6)
   1.5964e-07 prot_Q3I5F7 [extracellular] + pmet_HMR_0206 [cytosol] -> (7Z)-tetradecenoic acid [cytosol] + CoA [cytosol] + H+ [cytosol]
   Genes: ACOT6

46. (arm)
   5-tetradecenoyl-CoA + H2O -> pmet_HMR_0210  (cytosol)
   Genes: ACOT7 or ACOT2 or BAAT or ACOT4 or ACOT1 or ACOT6 or ENSG00000276559

47. (No1)
   8.4175e-07 prot_O00154 [extracellular] + pmet_HMR_0210 [cytosol] -> CoA [cytosol] + H+ [cytosol] + physeteric acid [cytosol]
   Genes: ACOT7

48. (No2)
   8.4175e-07 prot_P49753 [extracellular] + pmet_HMR_0210 [cytosol] -> CoA [cytosol] + H+ [cytosol] + physeteric acid [cytosol]
   Genes: ACOT2

49. (No3)
   8.4175e-07 prot_Q14032 [extracellular] + pmet_HMR_0210 [cytosol] -> CoA [cytosol] + H+ [cytosol] + physeteric acid [cytosol]
   Genes: BAAT

50. (No4)
   8.4175e-07 prot_Q8N9L9 [extracellular] + pmet_HMR_0210 [cytosol] -> CoA [cytosol] + H+ [cytosol] + physeteric acid [cytosol]
   Genes: ACOT4

51. (No5)
   8.4175e-07 prot_Q86TX2 [extracellular] + pmet_HMR_0210 [cytosol] -> CoA [cytosol] + H+ [cytosol] + physeteric acid [cytosol]
   Genes: ACOT1

52. (No6)
   1.5964e-07 prot_Q3I5F7 [extracellular] + pmet_HMR_0210 [cytosol] -> CoA [cytosol] + H+ [cytosol] + physeteric acid [cytosol]
   Genes: ACOT6

53. (arm)
   H2O + pentadecanoyl-CoA -> pmet_HMR_0214  (cytosol)
   Genes: ACOT7 or ACOT2 or BAAT or ACOT4 or ACOT1 or ACOT6 or ENSG00000276559

54. (No1)
   8.4175e-07 prot_O00154 [extracellular] + pmet_HMR_0214 [cytosol] -> CoA [cytosol] + H+ [cytosol] + pentadecylic acid [cytosol]
   Genes: ACOT7

55. (No2)
   8.4175e-07 prot_P49753 [extracellular] + pmet_HMR_0214 [cytosol] -> CoA [cytosol] + H+ [cytosol] + pentadecylic acid [cytosol]
   Genes: ACOT2

56. (No3)
   8.4175e-07 prot_Q14032 [extracellular] + pmet_HMR_0214 [cytosol] -> CoA [cytosol] + H+ [cytosol] + pentadecylic acid [cytosol]
   Genes: BAAT

57. (No4)
   8.4175e-07 prot_Q8N9L9 [extracellular] + pmet_HMR_0214 [cytosol] -> CoA [cytosol] + H+ [cytosol] + pentadecylic acid [cytosol]
   Genes: ACOT4

58. (No5)
   8.4175e-07 prot_Q86TX2 [extracellular] + pmet_HMR_0214 [cytosol] -> CoA [cytosol] + H+ [cytosol] + pentadecylic acid [cytosol]
   Genes: ACOT1

59. (No6)
   1.5964e-07 prot_Q3I5F7 [extracellular] + pmet_HMR_0214 [cytosol] -> CoA [cytosol] + H+ [cytosol] + pentadecylic acid [cytosol]
   Genes: ACOT6

60. (arm)
   H2O + palmitoyl-CoA -> pmet_HMR_0223  (cytosol)
   Genes: ACOT7 or ACOT2 or BAAT or ACOT4 or ACOT1 or ACOT6 or ENSG00000276559

61. (No1)
   0.0075075 prot_O00154 [extracellular] + pmet_HMR_0223 [cytosol] -> CoA [cytosol] + H+ [cytosol] + palmitate [cytosol]
   Genes: ACOT7

62. (No2)
   0.0075075 prot_P49753 [extracellular] + pmet_HMR_0223 [cytosol] -> CoA [cytosol] + H+ [cytosol] + palmitate [cytosol]
   Genes: ACOT2

63. (No3)
   0.0075075 prot_Q14032 [extracellular] + pmet_HMR_0223 [cytosol] -> CoA [cytosol] + H+ [cytosol] + palmitate [cytosol]
   Genes: BAAT

64. (No4)
   0.0075075 prot_Q8N9L9 [extracellular] + pmet_HMR_0223 [cytosol] -> CoA [cytosol] + H+ [cytosol] + palmitate [cytosol]
   Genes: ACOT4

65. (No5)
   0.0075075 prot_Q86TX2 [extracellular] + pmet_HMR_0223 [cytosol] -> CoA [cytosol] + H+ [cytosol] + palmitate [cytosol]
   Genes: ACOT1

66. (No6)
   1.6734e-05 prot_Q3I5F7 [extracellular] + pmet_HMR_0223 [cytosol] -> CoA [cytosol] + H+ [cytosol] + palmitate [cytosol]
   Genes: ACOT6

67. (arm)
   H2O + palmitoleoyl-CoA -> pmet_HMR_0230  (cytosol)
   Genes: ACOT7 or ACOT2 or BAAT or ACOT4 or ACOT1 or ACOT6 or ENSG00000276559

68. (No1)
   8.4175e-07 prot_O00154 [extracellular] + pmet_HMR_0230 [cytosol] -> CoA [cytosol] + H+ [cytosol] + palmitolate [cytosol]
   Genes: ACOT7

69. (No2)
   8.4175e-07 prot_P49753 [extracellular] + pmet_HMR_0230 [cytosol] -> CoA [cytosol] + H+ [cytosol] + palmitolate [cytosol]
   Genes: ACOT2

70. (No3)
   8.4175e-07 prot_Q14032 [extracellular] + pmet_HMR_0230 [cytosol] -> CoA [cytosol] + H+ [cytosol] + palmitolate [cytosol]
   Genes: BAAT

71. (No4)
   8.4175e-07 prot_Q8N9L9 [extracellular] + pmet_HMR_0230 [cytosol] -> CoA [cytosol] + H+ [cytosol] + palmitolate [cytosol]
   Genes: ACOT4

72. (No5)
   8.4175e-07 prot_Q86TX2 [extracellular] + pmet_HMR_0230 [cytosol] -> CoA [cytosol] + H+ [cytosol] + palmitolate [cytosol]
   Genes: ACOT1

73. (No6)
   2.4155e-05 prot_Q3I5F7 [extracellular] + pmet_HMR_0230 [cytosol] -> CoA [cytosol] + H+ [cytosol] + palmitolate [cytosol]
   Genes: ACOT6

74. (arm)
   7-hexadecenoyl-CoA + H2O -> pmet_HMR_0234  (cytosol)
   Genes: ACOT7 or ACOT2 or BAAT or ACOT4 or ACOT1 or ACOT6 or ENSG00000276559

75. (No1)
   8.4175e-07 prot_O00154 [extracellular] + pmet_HMR_0234 [cytosol] -> 7-palmitoleic acid [cytosol] + CoA [cytosol] + H+ [cytosol]
   Genes: ACOT7

76. (No2)
   8.4175e-07 prot_P49753 [extracellular] + pmet_HMR_0234 [cytosol] -> 7-palmitoleic acid [cytosol] + CoA [cytosol] + H+ [cytosol]
   Genes: ACOT2

77. (No3)
   8.4175e-07 prot_Q14032 [extracellular] + pmet_HMR_0234 [cytosol] -> 7-palmitoleic acid [cytosol] + CoA [cytosol] + H+ [cytosol]
   Genes: BAAT

78. (No4)
   8.4175e-07 prot_Q8N9L9 [extracellular] + pmet_HMR_0234 [cytosol] -> 7-palmitoleic acid [cytosol] + CoA [cytosol] + H+ [cytosol]
   Genes: ACOT4

79. (No5)
   8.4175e-07 prot_Q86TX2 [extracellular] + pmet_HMR_0234 [cytosol] -> 7-palmitoleic acid [cytosol] + CoA [cytosol] + H+ [cytosol]
   Genes: ACOT1

80. (No6)
   1.5964e-07 prot_Q3I5F7 [extracellular] + pmet_HMR_0234 [cytosol] -> 7-palmitoleic acid [cytosol] + CoA [cytosol] + H+ [cytosol]
   Genes: ACOT6

81. (arm)
   H2O + heptadecanoyl-CoA -> pmet_HMR_0238  (cytosol)
   Genes: ACOT7 or ACOT2 or BAAT or ACOT4 or ACOT1 or ACOT6 or ENSG00000276559

82. (No1)
   8.4175e-07 prot_O00154 [extracellular] + pmet_HMR_0238 [cytosol] -> CoA [cytosol] + H+ [cytosol] + margaric acid [cytosol]
   Genes: ACOT7

83. (No2)
   8.4175e-07 prot_P49753 [extracellular] + pmet_HMR_0238 [cytosol] -> CoA [cytosol] + H+ [cytosol] + margaric acid [cytosol]
   Genes: ACOT2

84. (No3)
   8.4175e-07 prot_Q14032 [extracellular] + pmet_HMR_0238 [cytosol] -> CoA [cytosol] + H+ [cytosol] + margaric acid [cytosol]
   Genes: BAAT

85. (No4)
   8.4175e-07 prot_Q8N9L9 [extracellular] + pmet_HMR_0238 [cytosol] -> CoA [cytosol] + H+ [cytosol] + margaric acid [cytosol]
   Genes: ACOT4

86. (No5)
   8.4175e-07 prot_Q86TX2 [extracellular] + pmet_HMR_0238 [cytosol] -> CoA [cytosol] + H+ [cytosol] + margaric acid [cytosol]
   Genes: ACOT1

87. (No6)
   1.5964e-07 prot_Q3I5F7 [extracellular] + pmet_HMR_0238 [cytosol] -> CoA [cytosol] + H+ [cytosol] + margaric acid [cytosol]
   Genes: ACOT6

88. (arm)
   (10Z)-heptadecenoyl-CoA + H2O -> pmet_HMR_0242  (cytosol)
   Genes: ACOT7 or ACOT2 or BAAT or ACOT4 or ACOT1 or ACOT6 or ENSG00000276559

89. (No1)
   8.4175e-07 prot_O00154 [extracellular] + pmet_HMR_0242 [cytosol] -> (10Z)-heptadecenoic acid [cytosol] + CoA [cytosol] + H+ [cytosol]
   Genes: ACOT7

90. (No2)
   8.4175e-07 prot_P49753 [extracellular] + pmet_HMR_0242 [cytosol] -> (10Z)-heptadecenoic acid [cytosol] + CoA [cytosol] + H+ [cytosol]
   Genes: ACOT2

91. (No3)
   8.4175e-07 prot_Q14032 [extracellular] + pmet_HMR_0242 [cytosol] -> (10Z)-heptadecenoic acid [cytosol] + CoA [cytosol] + H+ [cytosol]
   Genes: BAAT

92. (No4)
   8.4175e-07 prot_Q8N9L9 [extracellular] + pmet_HMR_0242 [cytosol] -> (10Z)-heptadecenoic acid [cytosol] + CoA [cytosol] + H+ [cytosol]
   Genes: ACOT4

93. (No5)
   8.4175e-07 prot_Q86TX2 [extracellular] + pmet_HMR_0242 [cytosol] -> (10Z)-heptadecenoic acid [cytosol] + CoA [cytosol] + H+ [cytosol]
   Genes: ACOT1

94. (No6)
   1.5964e-07 prot_Q3I5F7 [extracellular] + pmet_HMR_0242 [cytosol] -> (10Z)-heptadecenoic acid [cytosol] + CoA [cytosol] + H+ [cytosol]
   Genes: ACOT6

95. (arm)
   9-heptadecenoyl-CoA + H2O -> pmet_HMR_0246  (cytosol)
   Genes: ACOT7 or ACOT2 or BAAT or ACOT4 or ACOT1 or ACOT6 or ENSG00000276559

96. (No1)
   8.4175e-07 prot_O00154 [extracellular] + pmet_HMR_0246 [cytosol] -> 9-heptadecylenic acid [cytosol] + CoA [cytosol] + H+ [cytosol]
   Genes: ACOT7

97. (No2)
   8.4175e-07 prot_P49753 [extracellular] + pmet_HMR_0246 [cytosol] -> 9-heptadecylenic acid [cytosol] + CoA [cytosol] + H+ [cytosol]
   Genes: ACOT2

98. (No3)
   8.4175e-07 prot_Q14032 [extracellular] + pmet_HMR_0246 [cytosol] -> 9-heptadecylenic acid [cytosol] + CoA [cytosol] + H+ [cytosol]
   Genes: BAAT

99. (No4)
   8.4175e-07 prot_Q8N9L9 [extracellular] + pmet_HMR_0246 [cytosol] -> 9-heptadecylenic acid [cytosol] + CoA [cytosol] + H+ [cytosol]
   Genes: ACOT4

100. (No5)
   8.4175e-07 prot_Q86TX2 [extracellular] + pmet_HMR_0246 [cytosol] -> 9-heptadecylenic acid [cytosol] + CoA [cytosol] + H+ [cytosol]
   Genes: ACOT1

101. (No6)
   1.5964e-07 prot_Q3I5F7 [extracellular] + pmet_HMR_0246 [cytosol] -> 9-heptadecylenic acid [cytosol] + CoA [cytosol] + H+ [cytosol]
   Genes: ACOT6

102. (arm)
   H2O + stearoyl-CoA -> pmet_HMR_0250  (cytosol)
   Genes: ACOT7 or ACOT2 or BAAT or ACOT4 or ACOT1 or ACOT6 or ENSG00000276559

103. (No1)
   0.01462 prot_O00154 [extracellular] + pmet_HMR_0250 [cytosol] -> CoA [cytosol] + H+ [cytosol] + stearate [cytosol]
   Genes: ACOT7

104. (No2)
   0.01462 prot_P49753 [extracellular] + pmet_HMR_0250 [cytosol] -> CoA [cytosol] + H+ [cytosol] + stearate [cytosol]
   Genes: ACOT2

105. (No3)
   0.01462 prot_Q14032 [extracellular] + pmet_HMR_0250 [cytosol] -> CoA [cytosol] + H+ [cytosol] + stearate [cytosol]
   Genes: BAAT

106. (No4)
   0.01462 prot_Q8N9L9 [extracellular] + pmet_HMR_0250 [cytosol] -> CoA [cytosol] + H+ [cytosol] + stearate [cytosol]
   Genes: ACOT4

107. (No5)
   0.01462 prot_Q86TX2 [extracellular] + pmet_HMR_0250 [cytosol] -> CoA [cytosol] + H+ [cytosol] + stearate [cytosol]
   Genes: ACOT1

108. (No6)
   0.00023148 prot_Q3I5F7 [extracellular] + pmet_HMR_0250 [cytosol] -> CoA [cytosol] + H+ [cytosol] + stearate [cytosol]
   Genes: ACOT6

109. (arm)
   (13Z)-octadecenoyl-CoA + H2O -> pmet_HMR_0256  (cytosol)
   Genes: ACOT7 or ACOT2 or BAAT or ACOT4 or ACOT1 or ACOT6 or ENSG00000276559

110. (No1)
   8.4175e-07 prot_O00154 [extracellular] + pmet_HMR_0256 [cytosol] -> (13Z)-octadecenoic acid [cytosol] + CoA [cytosol] + H+ [cytosol]
   Genes: ACOT7

111. (No2)
   8.4175e-07 prot_P49753 [extracellular] + pmet_HMR_0256 [cytosol] -> (13Z)-octadecenoic acid [cytosol] + CoA [cytosol] + H+ [cytosol]
   Genes: ACOT2

112. (No3)
   8.4175e-07 prot_Q14032 [extracellular] + pmet_HMR_0256 [cytosol] -> (13Z)-octadecenoic acid [cytosol] + CoA [cytosol] + H+ [cytosol]
   Genes: BAAT

113. (No4)
   8.4175e-07 prot_Q8N9L9 [extracellular] + pmet_HMR_0256 [cytosol] -> (13Z)-octadecenoic acid [cytosol] + CoA [cytosol] + H+ [cytosol]
   Genes: ACOT4

114. (No5)
   8.4175e-07 prot_Q86TX2 [extracellular] + pmet_HMR_0256 [cytosol] -> (13Z)-octadecenoic acid [cytosol] + CoA [cytosol] + H+ [cytosol]
   Genes: ACOT1

115. (No6)
   1.5964e-07 prot_Q3I5F7 [extracellular] + pmet_HMR_0256 [cytosol] -> (13Z)-octadecenoic acid [cytosol] + CoA [cytosol] + H+ [cytosol]
   Genes: ACOT6

116. (arm)
   cis-vaccenoyl-CoA + H2O -> pmet_HMR_0260  (cytosol)
   Genes: ACOT7 or ACOT2 or BAAT or ACOT4 or ACOT1 or ACOT6 or ENSG00000276559

117. (No1)
   8.4175e-07 prot_O00154 [extracellular] + pmet_HMR_0260 [cytosol] -> cis-vaccenic acid [cytosol] + CoA [cytosol] + H+ [cytosol]
   Genes: ACOT7

118. (No2)
   8.4175e-07 prot_P49753 [extracellular] + pmet_HMR_0260 [cytosol] -> cis-vaccenic acid [cytosol] + CoA [cytosol] + H+ [cytosol]
   Genes: ACOT2

119. (No3)
   8.4175e-07 prot_Q14032 [extracellular] + pmet_HMR_0260 [cytosol] -> cis-vaccenic acid [cytosol] + CoA [cytosol] + H+ [cytosol]
   Genes: BAAT

120. (No4)
   8.4175e-07 prot_Q8N9L9 [extracellular] + pmet_HMR_0260 [cytosol] -> cis-vaccenic acid [cytosol] + CoA [cytosol] + H+ [cytosol]
   Genes: ACOT4

121. (No5)
   8.4175e-07 prot_Q86TX2 [extracellular] + pmet_HMR_0260 [cytosol] -> cis-vaccenic acid [cytosol] + CoA [cytosol] + H+ [cytosol]
   Genes: ACOT1

122. (No6)
   1.5964e-07 prot_Q3I5F7 [extracellular] + pmet_HMR_0260 [cytosol] -> cis-vaccenic acid [cytosol] + CoA [cytosol] + H+ [cytosol]
   Genes: ACOT6

123. (arm)
   H2O + oleoyl-CoA -> pmet_HMR_0264  (cytosol)
   Genes: ACOT7 or ACOT2 or BAAT or ACOT4 or ACOT1 or ACOT6 or ENSG00000276559

124. (No1)
   8.4175e-07 prot_O00154 [extracellular] + pmet_HMR_0264 [cytosol] -> CoA [cytosol] + H+ [cytosol] + oleate [cytosol]
   Genes: ACOT7

125. (No2)
   8.4175e-07 prot_P49753 [extracellular] + pmet_HMR_0264 [cytosol] -> CoA [cytosol] + H+ [cytosol] + oleate [cytosol]
   Genes: ACOT2

126. (No3)
   8.4175e-07 prot_Q14032 [extracellular] + pmet_HMR_0264 [cytosol] -> CoA [cytosol] + H+ [cytosol] + oleate [cytosol]
   Genes: BAAT

127. (No4)
   8.4175e-07 prot_Q8N9L9 [extracellular] + pmet_HMR_0264 [cytosol] -> CoA [cytosol] + H+ [cytosol] + oleate [cytosol]
   Genes: ACOT4

128. (No5)
   8.4175e-07 prot_Q86TX2 [extracellular] + pmet_HMR_0264 [cytosol] -> CoA [cytosol] + H+ [cytosol] + oleate [cytosol]
   Genes: ACOT1

129. (No6)
   0.025253 prot_Q3I5F7 [extracellular] + pmet_HMR_0264 [cytosol] -> CoA [cytosol] + H+ [cytosol] + oleate [cytosol]
   Genes: ACOT6

130. (arm)
   (9E)-octadecenoyl-CoA + H2O -> pmet_HMR_0268  (cytosol)
   Genes: ACOT7 or ACOT2 or BAAT or ACOT4 or ACOT1 or ACOT6 or ENSG00000276559

131. (No1)
   8.4175e-07 prot_O00154 [extracellular] + pmet_HMR_0268 [cytosol] -> CoA [cytosol] + elaidate [cytosol] + H+ [cytosol]
   Genes: ACOT7

132. (No2)
   8.4175e-07 prot_P49753 [extracellular] + pmet_HMR_0268 [cytosol] -> CoA [cytosol] + elaidate [cytosol] + H+ [cytosol]
   Genes: ACOT2

133. (No3)
   8.4175e-07 prot_Q14032 [extracellular] + pmet_HMR_0268 [cytosol] -> CoA [cytosol] + elaidate [cytosol] + H+ [cytosol]
   Genes: BAAT

134. (No4)
   8.4175e-07 prot_Q8N9L9 [extracellular] + pmet_HMR_0268 [cytosol] -> CoA [cytosol] + elaidate [cytosol] + H+ [cytosol]
   Genes: ACOT4

135. (No5)
   8.4175e-07 prot_Q86TX2 [extracellular] + pmet_HMR_0268 [cytosol] -> CoA [cytosol] + elaidate [cytosol] + H+ [cytosol]
   Genes: ACOT1

136. (No6)
   1.5964e-07 prot_Q3I5F7 [extracellular] + pmet_HMR_0268 [cytosol] -> CoA [cytosol] + elaidate [cytosol] + H+ [cytosol]
   Genes: ACOT6

137. (arm)
   (7Z)-octadecenoyl-CoA + H2O -> pmet_HMR_0272  (cytosol)
   Genes: ACOT7 or ACOT2 or BAAT or ACOT4 or ACOT1 or ACOT6 or ENSG00000276559

138. (No1)
   8.4175e-07 prot_O00154 [extracellular] + pmet_HMR_0272 [cytosol] -> (7Z)-octadecenoic acid [cytosol] + CoA [cytosol] + H+ [cytosol]
   Genes: ACOT7

139. (No2)
   8.4175e-07 prot_P49753 [extracellular] + pmet_HMR_0272 [cytosol] -> (7Z)-octadecenoic acid [cytosol] + CoA [cytosol] + H+ [cytosol]
   Genes: ACOT2

140. (No3)
   8.4175e-07 prot_Q14032 [extracellular] + pmet_HMR_0272 [cytosol] -> (7Z)-octadecenoic acid [cytosol] + CoA [cytosol] + H+ [cytosol]
   Genes: BAAT

141. (No4)
   8.4175e-07 prot_Q8N9L9 [extracellular] + pmet_HMR_0272 [cytosol] -> (7Z)-octadecenoic acid [cytosol] + CoA [cytosol] + H+ [cytosol]
   Genes: ACOT4

142. (No5)
   8.4175e-07 prot_Q86TX2 [extracellular] + pmet_HMR_0272 [cytosol] -> (7Z)-octadecenoic acid [cytosol] + CoA [cytosol] + H+ [cytosol]
   Genes: ACOT1

143. (No6)
   1.5964e-07 prot_Q3I5F7 [extracellular] + pmet_HMR_0272 [cytosol] -> (7Z)-octadecenoic acid [cytosol] + CoA [cytosol] + H+ [cytosol]
   Genes: ACOT6

144. (arm)
   (6Z,9Z)-octadecadienoyl-CoA + H2O -> pmet_HMR_0276  (cytosol)
   Genes: ACOT7 or ACOT2 or BAAT or ACOT4 or ACOT1 or ACOT6 or ENSG00000276559

145. (No1)
   8.4175e-07 prot_O00154 [extracellular] + pmet_HMR_0276 [cytosol] -> (6Z,9Z)-octadecadienoic acid [cytosol] + CoA [cytosol] + H+ [cytosol]
   Genes: ACOT7

146. (No2)
   8.4175e-07 prot_P49753 [extracellular] + pmet_HMR_0276 [cytosol] -> (6Z,9Z)-octadecadienoic acid [cytosol] + CoA [cytosol] + H+ [cytosol]
   Genes: ACOT2

147. (No3)
   8.4175e-07 prot_Q14032 [extracellular] + pmet_HMR_0276 [cytosol] -> (6Z,9Z)-octadecadienoic acid [cytosol] + CoA [cytosol] + H+ [cytosol]
   Genes: BAAT

148. (No4)
   8.4175e-07 prot_Q8N9L9 [extracellular] + pmet_HMR_0276 [cytosol] -> (6Z,9Z)-octadecadienoic acid [cytosol] + CoA [cytosol] + H+ [cytosol]
   Genes: ACOT4

149. (No5)
   8.4175e-07 prot_Q86TX2 [extracellular] + pmet_HMR_0276 [cytosol] -> (6Z,9Z)-octadecadienoic acid [cytosol] + CoA [cytosol] + H+ [cytosol]
   Genes: ACOT1

150. (No6)
   1.5964e-07 prot_Q3I5F7 [extracellular] + pmet_HMR_0276 [cytosol] -> (6Z,9Z)-octadecadienoic acid [cytosol] + CoA [cytosol] + H+ [cytosol]
   Genes: ACOT6

151. (arm)
   H2O + nonadecanoyl-CoA -> pmet_HMR_0280  (cytosol)
   Genes: ACOT7 or ACOT2 or BAAT or ACOT4 or ACOT1 or ACOT6 or ENSG00000276559

152. (No1)
   8.4175e-07 prot_O00154 [extracellular] + pmet_HMR_0280 [cytosol] -> CoA [cytosol] + H+ [cytosol] + nonadecylic acid [cytosol]
   Genes: ACOT7

153. (No2)
   8.4175e-07 prot_P49753 [extracellular] + pmet_HMR_0280 [cytosol] -> CoA [cytosol] + H+ [cytosol] + nonadecylic acid [cytosol]
   Genes: ACOT2

154. (No3)
   8.4175e-07 prot_Q14032 [extracellular] + pmet_HMR_0280 [cytosol] -> CoA [cytosol] + H+ [cytosol] + nonadecylic acid [cytosol]
   Genes: BAAT

155. (No4)
   8.4175e-07 prot_Q8N9L9 [extracellular] + pmet_HMR_0280 [cytosol] -> CoA [cytosol] + H+ [cytosol] + nonadecylic acid [cytosol]
   Genes: ACOT4

156. (No5)
   8.4175e-07 prot_Q86TX2 [extracellular] + pmet_HMR_0280 [cytosol] -> CoA [cytosol] + H+ [cytosol] + nonadecylic acid [cytosol]
   Genes: ACOT1

157. (No6)
   1.5964e-07 prot_Q3I5F7 [extracellular] + pmet_HMR_0280 [cytosol] -> CoA [cytosol] + H+ [cytosol] + nonadecylic acid [cytosol]
   Genes: ACOT6

158. (arm)
   eicosanoyl-CoA + H2O -> pmet_HMR_0284  (cytosol)
   Genes: ACOT7 or ACOT2 or BAAT or ACOT4 or ACOT1 or ACOT6 or ENSG00000276559

159. (No1)
   8.4175e-07 prot_O00154 [extracellular] + pmet_HMR_0284 [cytosol] -> CoA [cytosol] + eicosanoate [cytosol] + H+ [cytosol]
   Genes: ACOT7

160. (No2)
   8.4175e-07 prot_P49753 [extracellular] + pmet_HMR_0284 [cytosol] -> CoA [cytosol] + eicosanoate [cytosol] + H+ [cytosol]
   Genes: ACOT2

161. (No3)
   8.4175e-07 prot_Q14032 [extracellular] + pmet_HMR_0284 [cytosol] -> CoA [cytosol] + eicosanoate [cytosol] + H+ [cytosol]
   Genes: BAAT

162. (No4)
   8.4175e-07 prot_Q8N9L9 [extracellular] + pmet_HMR_0284 [cytosol] -> CoA [cytosol] + eicosanoate [cytosol] + H+ [cytosol]
   Genes: ACOT4

163. (No5)
   8.4175e-07 prot_Q86TX2 [extracellular] + pmet_HMR_0284 [cytosol] -> CoA [cytosol] + eicosanoate [cytosol] + H+ [cytosol]
   Genes: ACOT1

164. (No6)
   1.5964e-07 prot_Q3I5F7 [extracellular] + pmet_HMR_0284 [cytosol] -> CoA [cytosol] + eicosanoate [cytosol] + H+ [cytosol]
   Genes: ACOT6

165. (arm)
   (13Z)-eicosenoyl-CoA + H2O -> pmet_HMR_0290  (cytosol)
   Genes: ACOT7 or ACOT2 or BAAT or ACOT4 or ACOT1 or ACOT6 or ENSG00000276559

166. (No1)
   8.4175e-07 prot_O00154 [extracellular] + pmet_HMR_0290 [cytosol] -> (13Z)-eicosenoic acid [cytosol] + CoA [cytosol] + H+ [cytosol]
   Genes: ACOT7

167. (No2)
   8.4175e-07 prot_P49753 [extracellular] + pmet_HMR_0290 [cytosol] -> (13Z)-eicosenoic acid [cytosol] + CoA [cytosol] + H+ [cytosol]
   Genes: ACOT2

168. (No3)
   8.4175e-07 prot_Q14032 [extracellular] + pmet_HMR_0290 [cytosol] -> (13Z)-eicosenoic acid [cytosol] + CoA [cytosol] + H+ [cytosol]
   Genes: BAAT

169. (No4)
   8.4175e-07 prot_Q8N9L9 [extracellular] + pmet_HMR_0290 [cytosol] -> (13Z)-eicosenoic acid [cytosol] + CoA [cytosol] + H+ [cytosol]
   Genes: ACOT4

170. (No5)
   8.4175e-07 prot_Q86TX2 [extracellular] + pmet_HMR_0290 [cytosol] -> (13Z)-eicosenoic acid [cytosol] + CoA [cytosol] + H+ [cytosol]
   Genes: ACOT1

171. (No6)
   1.5964e-07 prot_Q3I5F7 [extracellular] + pmet_HMR_0290 [cytosol] -> (13Z)-eicosenoic acid [cytosol] + CoA [cytosol] + H+ [cytosol]
   Genes: ACOT6

172. (arm)
   (11Z)-eicosenoyl-CoA + H2O -> pmet_HMR_0294  (cytosol)
   Genes: ACOT7 or ACOT2 or BAAT or ACOT4 or ACOT1 or ACOT6 or ENSG00000276559

173. (No1)
   8.4175e-07 prot_O00154 [extracellular] + pmet_HMR_0294 [cytosol] -> cis-gondoic acid [cytosol] + CoA [cytosol]
   Genes: ACOT7

174. (No2)
   8.4175e-07 prot_P49753 [extracellular] + pmet_HMR_0294 [cytosol] -> cis-gondoic acid [cytosol] + CoA [cytosol]
   Genes: ACOT2

175. (No3)
   8.4175e-07 prot_Q14032 [extracellular] + pmet_HMR_0294 [cytosol] -> cis-gondoic acid [cytosol] + CoA [cytosol]
   Genes: BAAT

176. (No4)
   8.4175e-07 prot_Q8N9L9 [extracellular] + pmet_HMR_0294 [cytosol] -> cis-gondoic acid [cytosol] + CoA [cytosol]
   Genes: ACOT4

177. (No5)
   8.4175e-07 prot_Q86TX2 [extracellular] + pmet_HMR_0294 [cytosol] -> cis-gondoic acid [cytosol] + CoA [cytosol]
   Genes: ACOT1

178. (No6)
   1.5964e-07 prot_Q3I5F7 [extracellular] + pmet_HMR_0294 [cytosol] -> cis-gondoic acid [cytosol] + CoA [cytosol]
   Genes: ACOT6

179. (arm)
   9-eicosenoyl-CoA + H2O -> pmet_HMR_0298  (cytosol)
   Genes: ACOT7 or ACOT2 or BAAT or ACOT4 or ACOT1 or ACOT6 or ENSG00000276559

180. (No1)
   8.4175e-07 prot_O00154 [extracellular] + pmet_HMR_0298 [cytosol] -> 9-eicosenoic acid [cytosol] + CoA [cytosol] + H+ [cytosol]
   Genes: ACOT7

181. (No2)
   8.4175e-07 prot_P49753 [extracellular] + pmet_HMR_0298 [cytosol] -> 9-eicosenoic acid [cytosol] + CoA [cytosol] + H+ [cytosol]
   Genes: ACOT2

182. (No3)
   8.4175e-07 prot_Q14032 [extracellular] + pmet_HMR_0298 [cytosol] -> 9-eicosenoic acid [cytosol] + CoA [cytosol] + H+ [cytosol]
   Genes: BAAT

183. (No4)
   8.4175e-07 prot_Q8N9L9 [extracellular] + pmet_HMR_0298 [cytosol] -> 9-eicosenoic acid [cytosol] + CoA [cytosol] + H+ [cytosol]
   Genes: ACOT4

184. (No5)
   8.4175e-07 prot_Q86TX2 [extracellular] + pmet_HMR_0298 [cytosol] -> 9-eicosenoic acid [cytosol] + CoA [cytosol] + H+ [cytosol]
   Genes: ACOT1

185. (No6)
   1.5964e-07 prot_Q3I5F7 [extracellular] + pmet_HMR_0298 [cytosol] -> 9-eicosenoic acid [cytosol] + CoA [cytosol] + H+ [cytosol]
   Genes: ACOT6

186. (arm)
   (8Z,11Z)-eicosadienoyl-CoA + H2O -> pmet_HMR_0302  (cytosol)
   Genes: ACOT7 or ACOT2 or BAAT or ACOT4 or ACOT1 or ACOT6 or ENSG00000276559

187. (No1)
   8.4175e-07 prot_O00154 [extracellular] + pmet_HMR_0302 [cytosol] -> 8,11-eicosadienoic acid [cytosol] + CoA [cytosol] + H+ [cytosol]
   Genes: ACOT7

188. (No2)
   8.4175e-07 prot_P49753 [extracellular] + pmet_HMR_0302 [cytosol] -> 8,11-eicosadienoic acid [cytosol] + CoA [cytosol] + H+ [cytosol]
   Genes: ACOT2

189. (No3)
   8.4175e-07 prot_Q14032 [extracellular] + pmet_HMR_0302 [cytosol] -> 8,11-eicosadienoic acid [cytosol] + CoA [cytosol] + H+ [cytosol]
   Genes: BAAT

190. (No4)
   8.4175e-07 prot_Q8N9L9 [extracellular] + pmet_HMR_0302 [cytosol] -> 8,11-eicosadienoic acid [cytosol] + CoA [cytosol] + H+ [cytosol]
   Genes: ACOT4

191. (No5)
   8.4175e-07 prot_Q86TX2 [extracellular] + pmet_HMR_0302 [cytosol] -> 8,11-eicosadienoic acid [cytosol] + CoA [cytosol] + H+ [cytosol]
   Genes: ACOT1

192. (No6)
   1.5964e-07 prot_Q3I5F7 [extracellular] + pmet_HMR_0302 [cytosol] -> 8,11-eicosadienoic acid [cytosol] + CoA [cytosol] + H+ [cytosol]
   Genes: ACOT6

193. (arm)
   (5Z,8Z,11Z)-eicosatrienoyl-CoA + H2O -> pmet_HMR_0306  (cytosol)
   Genes: ACOT7 or ACOT2 or BAAT or ACOT4 or ACOT1 or ACOT6 or ENSG00000276559

194. (No1)
   8.4175e-07 prot_O00154 [extracellular] + pmet_HMR_0306 [cytosol] -> CoA [cytosol] + mead acid [cytosol]
   Genes: ACOT7

195. (No2)
   8.4175e-07 prot_P49753 [extracellular] + pmet_HMR_0306 [cytosol] -> CoA [cytosol] + mead acid [cytosol]
   Genes: ACOT2

196. (No3)
   8.4175e-07 prot_Q14032 [extracellular] + pmet_HMR_0306 [cytosol] -> CoA [cytosol] + mead acid [cytosol]
   Genes: BAAT

197. (No4)
   8.4175e-07 prot_Q8N9L9 [extracellular] + pmet_HMR_0306 [cytosol] -> CoA [cytosol] + mead acid [cytosol]
   Genes: ACOT4

198. (No5)
   8.4175e-07 prot_Q86TX2 [extracellular] + pmet_HMR_0306 [cytosol] -> CoA [cytosol] + mead acid [cytosol]
   Genes: ACOT1

199. (No6)
   1.5964e-07 prot_Q3I5F7 [extracellular] + pmet_HMR_0306 [cytosol] -> CoA [cytosol] + mead acid [cytosol]
   Genes: ACOT6

200. (arm)
   H2O + heneicosanoyl-CoA -> pmet_HMR_0310  (cytosol)
   Genes: ACOT7 or ACOT2 or BAAT or ACOT4 or ACOT1 or ACOT6 or ENSG00000276559

201. (No1)
   8.4175e-07 prot_O00154 [extracellular] + pmet_HMR_0310 [cytosol] -> CoA [cytosol] + H+ [cytosol] + henicosanoic acid [cytosol]
   Genes: ACOT7

202. (No2)
   8.4175e-07 prot_P49753 [extracellular] + pmet_HMR_0310 [cytosol] -> CoA [cytosol] + H+ [cytosol] + henicosanoic acid [cytosol]
   Genes: ACOT2

203. (No3)
   8.4175e-07 prot_Q14032 [extracellular] + pmet_HMR_0310 [cytosol] -> CoA [cytosol] + H+ [cytosol] + henicosanoic acid [cytosol]
   Genes: BAAT

204. (No4)
   8.4175e-07 prot_Q8N9L9 [extracellular] + pmet_HMR_0310 [cytosol] -> CoA [cytosol] + H+ [cytosol] + henicosanoic acid [cytosol]
   Genes: ACOT4

205. (No5)
   8.4175e-07 prot_Q86TX2 [extracellular] + pmet_HMR_0310 [cytosol] -> CoA [cytosol] + H+ [cytosol] + henicosanoic acid [cytosol]
   Genes: ACOT1

206. (No6)
   1.5964e-07 prot_Q3I5F7 [extracellular] + pmet_HMR_0310 [cytosol] -> CoA [cytosol] + H+ [cytosol] + henicosanoic acid [cytosol]
   Genes: ACOT6

207. (arm)
   docosanoyl-CoA + H2O -> pmet_HMR_0314  (cytosol)
   Genes: ACOT7 or ACOT2 or BAAT or ACOT4 or ACOT1 or ACOT6 or ENSG00000276559

208. (No1)
   8.4175e-07 prot_O00154 [extracellular] + pmet_HMR_0314 [cytosol] -> behenic acid [cytosol] + CoA [cytosol] + H+ [cytosol]
   Genes: ACOT7

209. (No2)
   8.4175e-07 prot_P49753 [extracellular] + pmet_HMR_0314 [cytosol] -> behenic acid [cytosol] + CoA [cytosol] + H+ [cytosol]
   Genes: ACOT2

210. (No3)
   8.4175e-07 prot_Q14032 [extracellular] + pmet_HMR_0314 [cytosol] -> behenic acid [cytosol] + CoA [cytosol] + H+ [cytosol]
   Genes: BAAT

211. (No4)
   8.4175e-07 prot_Q8N9L9 [extracellular] + pmet_HMR_0314 [cytosol] -> behenic acid [cytosol] + CoA [cytosol] + H+ [cytosol]
   Genes: ACOT4

212. (No5)
   8.4175e-07 prot_Q86TX2 [extracellular] + pmet_HMR_0314 [cytosol] -> behenic acid [cytosol] + CoA [cytosol] + H+ [cytosol]
   Genes: ACOT1

213. (No6)
   1.5964e-07 prot_Q3I5F7 [extracellular] + pmet_HMR_0314 [cytosol] -> behenic acid [cytosol] + CoA [cytosol] + H+ [cytosol]
   Genes: ACOT6

214. (arm)
   (13Z)-docosenoyl-CoA + H2O -> pmet_HMR_0320  (cytosol)
   Genes: ACOT7 or ACOT2 or BAAT or ACOT4 or ACOT1 or ACOT6 or ENSG00000276559

215. (No1)
   8.4175e-07 prot_O00154 [extracellular] + pmet_HMR_0320 [cytosol] -> cis-erucic acid [cytosol] + CoA [cytosol] + H+ [cytosol]
   Genes: ACOT7

216. (No2)
   8.4175e-07 prot_P49753 [extracellular] + pmet_HMR_0320 [cytosol] -> cis-erucic acid [cytosol] + CoA [cytosol] + H+ [cytosol]
   Genes: ACOT2

217. (No3)
   8.4175e-07 prot_Q14032 [extracellular] + pmet_HMR_0320 [cytosol] -> cis-erucic acid [cytosol] + CoA [cytosol] + H+ [cytosol]
   Genes: BAAT

218. (No4)
   8.4175e-07 prot_Q8N9L9 [extracellular] + pmet_HMR_0320 [cytosol] -> cis-erucic acid [cytosol] + CoA [cytosol] + H+ [cytosol]
   Genes: ACOT4

219. (No5)
   8.4175e-07 prot_Q86TX2 [extracellular] + pmet_HMR_0320 [cytosol] -> cis-erucic acid [cytosol] + CoA [cytosol] + H+ [cytosol]
   Genes: ACOT1

220. (No6)
   1.5964e-07 prot_Q3I5F7 [extracellular] + pmet_HMR_0320 [cytosol] -> cis-erucic acid [cytosol] + CoA [cytosol] + H+ [cytosol]
   Genes: ACOT6